Path2Models BMID000000142346: Valine, leucine and isoleucine degradation
Organism: Alteromonas macleodii ATCC 27126
29 reactions and 25 genes.
The model assigns no subsystems; reactions are grouped by the KEGG pathway of their KEGG reaction, so a group may be only a fragment of its pathway. Arrows are two-way because the pipeline did not curate directions.

1. succinyl-CoA:acetoacetate CoA-transferase (MNXR3946_i), EC 2.8.3.5
   acetoacetate + succinyl-CoA(5-) ⇌ acetoacetyl-CoA(4-) + succinate(2-)  (intracellular)
   Genes: MASE_09470 or MASE_09475

2. Acetyl-CoA:acetyl-CoA C-acetyltransferase (MNXR341_i), EC 2.3.1.16, 2.3.1.9
   CoA + acetoacetyl-CoA(4-) ⇌ 2 acetyl-CoA(4-)  (intracellular)
   Genes: MASE_07645 or MASE_08000

3. (S)-3-hydroxy-3-methylglutaryl-CoA acetoacetate-lyase (acetyl-CoA-forming) (MNXR2984_i), EC 4.1.3.4
   acetoacetate + acetyl-CoA(4-) ⇌ (3S)-3-hydroxy-3-methylglutaryl-CoA(5-)  (intracellular)
   Genes: MASE_07615

4. (S)-3-Hydroxy-3-methylglutaryl-CoA hydro-lyase (trans-3-methylglutaconyl-CoA-forming) (MNXR31881_i), EC 4.2.1.18
   H2O + 3-methylglutaconyl-CoA ⇌ (3S)-3-hydroxy-3-methylglutaryl-CoA(5-)  (intracellular)
   Genes: MASE_07625

5. 3-Methylcrotonoyl-CoA:carbon-dioxide ligase (ADP-forming) (MNXR35990_i), EC 6.4.1.4
   H(+) + ADP + phosphate + 3-methylglutaconyl-CoA ⇌ ATP + 3-methylbut-2-enoyl-CoA + bicarbonate  (intracellular)
   Genes: MASE_07620 or MASE_07630

6. 3-Hydroxyisopentyl-CoA hydro-lyase (MNXR5605_i), EC 4.2.1.17
   H2O + 3-methylbut-2-enoyl-CoA ⇌ 3-hydroxyisovaleryl-CoA  (intracellular)
   Genes: MASE_02315 or MASE_05800 or MASE_11880 or MASE_13405

7. 3-methylbutanoyl-CoA:(acceptor) 2,3-oxidoreductase (MNXR54968_i), EC 1.3.8.4, 1.3.8.7, 1.3.99.10, 1.3.99.3
   H(+) + isovaleryl-CoA + FAD ⇌ H(+) + FADH2 + 3-methylbut-2-enoyl-CoA  (intracellular)
   Genes: MASE_07635

8. (2S,3S)-3-Hydroxy-2-methylbutanoyl-CoA hydro-liase (MNXR1873_i), EC 4.2.1.17
   H2O + 2-methylbut-2-enoyl-CoA ⇌ (2S,3S)-3-hydroxy-2-methylbutanoyl-CoA(4-)  (intracellular)
   Genes: MASE_02315 or MASE_05800 or MASE_11880 or MASE_13405

9. (2S,3S)-3-hydroxy-2-methylbutanoyl-CoA:NAD+ oxidoreductase (MNXR2909_i), EC 1.1.1.178, 1.1.1.35
   H(+) + NADH(2-) + 2-methylacetoacetyl-CoA(4-) ⇌ (2S,3S)-3-hydroxy-2-methylbutanoyl-CoA(4-) + NAD(+)  (intracellular)
   Genes: MASE_02315 or MASE_05800

10. enzyme N6-(dihydrolipoyl)lysine:NAD+ oxidoreductase (MNXR60456_i), EC 1.8.1.4
   H(+) + NADH(2-) + Enzyme N6-(lipoyl)lysine ⇌ dihydrolipoylprotein + NAD(+)  (intracellular)
   Genes: MASE_14015 or MASE_09105 or MASE_09110 or MASE_09530 or MASE_09535 or MASE_09540 or MASE_14020 or MASE_14025

11. (S)-2-methylbutanoyl-CoA:enzyme N6-(dihydrolipoyl)lysine S-(2-methylbutanoyl)transferase (MNXR59455_i), EC 2.3.1.168
   dihydrolipoylprotein + 2-methylbutanoyl-CoA ⇌ CoA + [Dihydrolipoyllysine-residue (2-methylpropanoyl)transferase] S-(2-methylbutanoyl)dihydrolipoyllysine  (intracellular)
   Genes: MASE_09540 or MASE_09530 or MASE_09535 or MASE_14015

12. R07604 (MNXR60448_i), EC 1.2.4.4
   H(+) + [Dihydrolipoyllysine-residue (2-methylpropanoyl)transferase] S-(2-methylbutanoyl)dihydrolipoyllysine + Thiamine diphosphate ⇌ 2-Methyl-1-hydroxybutyl-TPP + Enzyme N6-(lipoyl)lysine  (intracellular)
   Genes: MASE_09530 or MASE_09535 or MASE_09540 or MASE_14015

13. R07603 (MNXR60447_i), EC 1.2.4.4
   2 H(+) + (S)-3-methyl-2-oxovalerate + Thiamine diphosphate ⇌ CO(2) + 2-Methyl-1-hydroxybutyl-TPP  (intracellular)
   Genes: MASE_09530 or MASE_09535 or MASE_09540 or MASE_14015

14. R07599 (MNXR60443_i), EC 1.2.4.4
   2 H(+) + 3-methyl-2-oxobutanoate + Thiamine diphosphate ⇌ CO(2) + 2-Methyl-1-hydroxypropyl-TPP  (intracellular)
   Genes: MASE_09530 or MASE_09535

15. R07600 (MNXR60444_i), EC 1.2.4.4
   H(+) + [Dihydrolipoyllysine-residue (2-methylpropanoyl)transferase] S-(2-methylpropanoyl)dihydrolipoyllysine + Thiamine diphosphate ⇌ 2-Methyl-1-hydroxypropyl-TPP + Enzyme N6-(lipoyl)lysine  (intracellular)
   Genes: MASE_09530 or MASE_09535

16. R07602 (MNXR60446_i), EC 1.2.4.4
   H(+) + [Dihydrolipoyllysine-residue (2-methylpropanoyl)transferase] S-(3-methylbutanoyl)dihydrolipoyllysine + Thiamine diphosphate ⇌ 3-Methyl-1-hydroxybutyl-TPP + Enzyme N6-(lipoyl)lysine  (intracellular)
   Genes: MASE_09530 or MASE_09535

17. R07601 (MNXR60445_i), EC 1.2.4.4
   2 H(+) + 4-methyl-2-oxopentanoate + Thiamine diphosphate ⇌ CO(2) + 3-Methyl-1-hydroxybutyl-TPP  (intracellular)
   Genes: MASE_09530 or MASE_09535

18. (S)-Methylmalonate semialdehyde:NAD+ oxidoreductase (CoA-propanoylating) (MNXR3609_i), EC 1.2.1.27
   CoA + NAD(+) + (S)-methylmalonate semialdehyde ⇌ NADH(2-) + CO(2) + propionyl-CoA(4-)  (intracellular)
   Genes: MASE_15590 or MASE_16110

19. (3R)-beta-leucine:NAD+ oxidoreductase(deaminating) (MNXR15507_i), EC 1.4.1.9
   H2O + (3R)-beta-leucine zwitterion + NAD(+) ⇌ H(+) + NADH(2-) + NH4(+) + 3-oxo-4-methylpentanoate  (intracellular)
   Genes: MASE_05160

20. L-leucine:NAD+ oxidoreductase (deaminating) (MNXR5732_i), EC 1.4.1.9
   H(+) + NADH(2-) + NH4(+) + 4-methyl-2-oxopentanoate ⇌ L-leucine zwitterion + H2O + NAD(+)  (intracellular)
   Genes: MASE_05160 or MASE_01365

21. L-Leucine:2-oxoglutarate aminotransferase (MNXR31792_i), EC 2.6.1.42, 2.6.1.6, 2.6.1.67
   4-methyl-2-oxopentanoate + L-glutamate ⇌ L-leucine zwitterion + 2-oxoglutarate  (intracellular)
   Genes: MASE_01365 or MASE_05160

22. L-Valine:2-oxoglutarate aminotransferase (MNXR32586_i), EC 2.6.1.42, 2.6.1.6
   3-methyl-2-oxobutanoate + L-glutamate ⇌ L-valine zwitterion + 2-oxoglutarate  (intracellular)
   Genes: MASE_01365 or MASE_05160

23. L-Isoleucine:2-oxoglutarate aminotransferase (MNXR31743_i), EC 2.6.1.42, 2.6.1.67
   2-oxoglutarate + L-isoleucine zwitterion ⇌ (S)-3-methyl-2-oxovalerate + L-glutamate  (intracellular)
   Genes: MASE_01365 or MASE_05160

24. L-Isoleucine:oxygen oxidoreductase (deaminating) (MNXR5949_i), EC 1.4.3.2
   H2O + L-isoleucine zwitterion + dioxygen ⇌ NH4(+) + hydrogen peroxide + (S)-3-methyl-2-oxovalerate  (intracellular)
   Genes: MASE_01365

25. L-Valine:NAD+ oxidoreductase(deaminating) (MNXR14818_i), EC 1.4.1.23, 1.4.1.9
   H(+) + NADH(2-) + NH4(+) + 3-methyl-2-oxobutanoate ⇌ L-valine zwitterion + H2O + NAD(+)  (intracellular)
   Genes: MASE_05160 or MASE_01365

26. 3-Hydroxy-2-methylpropanoate:NAD+ oxidoreductase (MNXR2960_i), EC 1.1.1.31, 1.1.1.35
   3-hydroxy-2-isobutyrate + NAD(+) ⇌ H(+) + NADH(2-) + (S)-methylmalonate semialdehyde  (intracellular)
   Genes: MASE_02315 or MASE_05800

27. 2-methylpropanoyl-CoA:enzyme N6-(dihydrolipoyl)lysine S-(2-methylpropanoyl)transferase (MNXR15106_i), EC 2.3.1.168
   dihydrolipoylprotein + isobutyryl-CoA ⇌ CoA + [Dihydrolipoyllysine-residue (2-methylpropanoyl)transferase] S-(2-methylpropanoyl)dihydrolipoyllysine  (intracellular)
   Genes: MASE_09540

28. 3-methylbutanoyl-CoA:enzyme N6-(dihydrolipoyl)lysine S-(3-methylbutanoyl)transferase (MNXR15557_i), EC 2.3.1.168
   dihydrolipoylprotein + isovaleryl-CoA ⇌ CoA + [Dihydrolipoyllysine-residue (2-methylpropanoyl)transferase] S-(3-methylbutanoyl)dihydrolipoyllysine  (intracellular)
   Genes: MASE_09540

29. (S)-3-Hydroxyisobutyryl-CoA hydro-lyase (MNXR32870_i), EC 4.2.1.17
   H2O + methacrylyl-CoA ⇌ (S)-3-hydroxyisobutyryl-CoA  (intracellular)
   Genes: MASE_02315 or MASE_05800 or MASE_11880 or MASE_13405